One subsystem of Lreu_LR12 (Lactobacillus_reuteri_MM41A_GEM), a genome-scale metabolic model of Limosilactobacillus reuteri: 8 reactions and 15 genes.
The model file names no subsystems; reactions are grouped by the subsystem or pathway that their identifiers have in BiGG, VMH, KEGG or MetaCyc, so a group may be only a fragment of its pathway.

1. L-Lactate dehydrogenase (ubiquinone), EC 1.1.2.3
   L-Lactate + Ubiquinone-8 → Pyruvate + Ubiquinol-8  (cytosol)
   Genes: (DKZ23_04295 and b0308_missing and DKZ23_04290) or b3605_missing

2. L-Lactate dehydrogenase (menaquinone), EC 1.1.2.3
   L-Lactate + Menaquinone 8 → Menaquinol 8 + Pyruvate  (cytosol)
   Genes: (b0308_missing and DKZ23_04295 and DKZ23_04290) or b3605_missing

3. NADH dehydrogenase (menaquinone-8 & 0 protons)
   H+ + Menaquinone 8 + NADH → Menaquinol 8 + NAD+  (cytosol)
   Genes: b0046_missing or DKZ23_02670 or b3713_missing or b1004_missing

4. NADH dehydrogenase (ubiquinone-8 )
   H+ + NADH + Ubiquinone-8 → NAD+ + Ubiquinol-8  (cytosol)
   Genes: b3713_missing or DKZ23_02670 or b0046_missing or b1004_missing

5. NADH dehydrogenase (demethylmenaquinone-8 & 0 protons)
   2-Demethylmenaquinone 8 + H+ + NADH → 2-Demethylmenaquinol 8 + NAD+  (cytosol)
   Genes: b0046_missing or DKZ23_02670 or b1004_missing or b3713_missing

6. Polyphosphate kinase
   ATP + Phosphate → ADP + Diphosphate  (cytosol)
   Genes: DKZ23_02260

7. Polyphosphate kinase
   ATP + Diphosphate → ADP + Inorganic triphosphate  (cytosol)
   Genes: DKZ23_02260

8. Thioredoxin reductase (NADPH), EC 1.6.4.5, 1.8.1.9
   H+ + NADPH + Oxidized thioredoxin → NADP+ + Reduced thioredoxin  (cytosol)
   Genes: ((DKZ23_04300 or DKZ23_10330) or ((DKZ23_04300 and b3781_missing) or (b2582_missing and DKZ23_04300))) or (DKZ23_01495 or DKZ23_01285 or DKZ23_04300)

Subsystem: Oxidative Phosphorylation